Organism: Rattus norvegicus
Category: Metabolic

## Summary
A triglyceride (TG, triacylglycerol, TAG, or triacylglyceride) is an ester derived from glycerol and three fatty acids. Triglycerides are the main constituents of body fat in humans and other animals, as well as vegetable fat. They are also present in the blood to enable the bidirectional transference of adipose fat and blood glucose from the liver, and are a major component of human skin oils (Wikipedia). De novo biosynthesis of triglycerides is also known as the phosphatidic acid pathway, and it is mainly associated with the liver and adipose tissue. All membrane-localized enzymes are coloured dark green in the image. First, dihydroxyacetone phosphate (or glycerone phosphate) from glycolysis is used by the cytosolic enzyme glycerol-3-phosphate dehydrogenase [NAD(+)] to synthesize sn-glycerol 3-phosphate. Second, the mitochondrial outer membrane enzyme glycerol-3-phosphate acyltransferase esterifies an acyl-group to the sn-1 position of sn-glycerol 3-phosphate to form 1-acyl-sn-glycerol 3-phosphate (lysophosphatidic acid or LPA). The next three steps are localized to the endoplasmic reticulum membrane. The enzyme 1-acyl-sn-glycerol-3-phosphate acyltransferase converts LPA into phosphatidic acid (1,2-diacyl-sn-glycerol 3-phosphate) by esterifying an acyl-group to the sn-2 position of the glycerol backbone. Next, magnesium-dependent phosphatidate phosphatase catalyzes the conversion of phosphatidic acid into diacylglycerol. Last, the enzyme diacylglycerol O-acyltransferase synthesizes triacylglycerol from diacylglycerol and a fatty acyl-CoA.

## Reactions and transport
1. NADH + Dihydroxyacetone phosphate + Hydrogen Ion => NAD + Glycerol 3-phosphate; catalysed by Glycerol-3-phosphate dehydrogenase [NAD(+)], cytoplasmic (Gpd1l)
2. Eicosanoyl-CoA + Glycerol 3-phosphate => Coenzyme A + LPA(20:0/0:0); catalysed by Glycerol-3-phosphate acyltransferase 2, mitochondrial (Gpat2)
3. Transport: LPA(20:0/0:0) [Mitochondrial Outer Membrane] => LPA(20:0/0:0) [Endoplasmic Reticulum Membrane]
4. LPA(20:0/0:0) + Tridecanoyl-CoA => Coenzyme A + PA(20:0/13:0); catalysed by 1-acylglycerol-3-phosphate O-acyltransferase 1
5. Water + PA(20:0/13:0) => Phosphate + DG(20:0/13:0/0:0); catalysed by Lipin 2
6. Anteisopentacosanoyl-CoA + DG(20:0/13:0/0:0) => Coenzyme A + TG(20:0/13:0/a-25:0); catalysed by Diacylglycerol O-acyltransferase (Dgat1)

## Linked pathways
Glycolysis via Dihydroxyacetone phosphate

## Proteins
Glycerol-3-phosphate dehydrogenase [NAD(+)] (Gpd1l, D3ZAP9); Glycerol-3-phosphate acyltransferase 2, mitochondrial (Gpat2, D3ZI76); 1-acylglycerol-3-phosphate O-acyltransferase 1; Lipin 2; Diacylglycerol O-acyltransferase 1 (Dgat1, Q9ERM3)

## Metabolites
Anteisopentacosanoyl-CoA; Coenzyme A; DG(20:0/13:0/0:0); Dihydroxyacetone phosphate; Eicosanoyl-CoA; Glycerol 3-phosphate; Hydrogen Ion; LPA(20:0/0:0); NAD; NADH; PA(20:0/13:0); Phosphate; TG(20:0/13:0/a-25:0); Tridecanoyl-CoA; Water

Pathway: De Novo Triacylglycerol Biosynthesis TG(20:0/13:0/a-25:0) (SMP0105400, PW106441)